A KEGG organism pathway
Organism: Aeromonas sanarellii (Prokaryotes > Bacteria > other Gammaproteobacteria > Aeromonas) (part 6 of 8)
Genes are placed on KEGG's reference pathway by orthology. The organism may not use every step.

Further reactions
* 2-Oxoadipate <=> Glutaryl-CoA. 2-Oxoadipate + CoA + NAD+ <=> Glutaryl-CoA + CO2 + NADH + H+ (R01933, EC 1.2.1.-). Catalysed by dihydrolipoyl dehydrogenase: lpdA; 2-oxoglutarate dehydrogenase E2 component (dihydrolipoamide succinyltransferase): odhB.
* Malonyl-[acyl-carrier protein] + Hexadecanoyl-[acp] <=> 3-Oxostearoyl-[acp]. Hexadecanoyl-[acp] + Malonyl-[acyl-carrier protein] <=> 3-Oxostearoyl-[acp] + Acyl-carrier protein + CO2 (R07762, EC 2.3.1.179, 2.3.1.41). Catalysed by 3-oxoacyl-[acyl-carrier-protein] synthase I: KXJ75_05170, fabB; 3-oxoacyl-[acyl-carrier-protein] synthase II: KXJ75_05185, fabF.
* 3-Oxostearoyl-[acp] <=> (3R)-3-Hydroxyoctadecanoyl-[acyl-carrier protein]. 3-Oxostearoyl-[acp] + NADPH + H+ <=> (3R)-3-Hydroxyoctadecanoyl-[acyl-carrier protein] + NADP+ (R07763, EC 1.1.1.100). Catalysed by 3-oxoacyl-[acyl-carrier protein] reductase: KXJ75_05180, fabG.
* (3R)-3-Hydroxyoctadecanoyl-[acyl-carrier protein] <=> (2E)-Octadecenoyl-[acp]. (3R)-3-Hydroxyoctadecanoyl-[acyl-carrier protein] <=> (2E)-Octadecenoyl-[acp] + H2O (R07764, EC 2.3.1.-, 4.2.1.-). Catalysed by 3-hydroxyacyl-[acyl-carrier-protein] dehydratase: fabZ.
* Octanoic acid <=> [Lipoyl-carrier protein E2]-N6-octanoyl-L-lysine. ATP + Octanoic acid + Lipoyl-carrier protein E2 <=> [Lipoyl-carrier protein E2]-N6-octanoyl-L-lysine + AMP + Diphosphate (R12429, EC 6.3.1.20). Catalysed by lipoate---protein ligase: KXJ75_16415.
* Retinol <=> Retinal. Retinol + NAD+ <=> Retinal + NADH + H+ (R02124, EC 1.1.1.1). Catalysed by S-(hydroxymethyl)glutathione dehydrogenase / alcohol dehydrogenase: KXJ75_00780.
* CoA <=> Acyl-carrier protein. CoA + Apo-[acyl-carrier protein] <=> Adenosine 3',5'-bisphosphate + Acyl-carrier protein (R01625, EC 2.7.8.7). Catalysed by enterobactin synthetase component D / holo-[acyl-carrier protein] synthase: amoD (KXJ75_09810).
* Acyl-carrier protein <=> Pantetheine 4'-phosphate. Acyl-carrier protein + H2O <=> Pantetheine 4'-phosphate + Apo-[acyl-carrier protein] (R01623, EC 3.1.4.14). Catalysed by acyl carrier protein phosphodiesterase: KXJ75_08930.
* Pantetheine 4'-phosphate <=> Dephospho-CoA. Dephospho-CoA + H2O <=> Pantetheine 4'-phosphate + AMP (R03036, EC 3.6.1.9). Catalysed by nucleoside triphosphate diphosphatase: mazG (KXJ75_03615).
* Acetoacetyl-CoA <=> Acetoacetate. Succinyl-CoA + Acetoacetate <=> Succinate + Acetoacetyl-CoA (R00410, EC 2.8.3.5). Catalysed by 3-oxoacid CoA-transferase subunit B: KXJ75_14530.
* Acetoacetyl-CoA <=> Acetoacetate. ATP + Acetoacetate + CoA <=> AMP + Diphosphate + Acetoacetyl-CoA (R01357, EC 6.2.1.16). Catalysed by acetoacetyl-CoA synthetase: KXJ75_23910.
* (S)-3-Hydroxybutanoyl-CoA <=> (R)-3-Hydroxybutanoyl-CoA (R03276, EC 5.1.2.3). Catalysed by 3-hydroxyacyl-CoA dehydrogenase / enoyl-CoA hydratase / 3-hydroxybutyryl-CoA epimerase: fadJ; 3-hydroxyacyl-CoA dehydrogenase / enoyl-CoA hydratase / 3-hydroxybutyryl-CoA epimerase / enoyl-CoA isomerase: fadB.
* Crotonoyl-CoA <=> Butanoyl-CoA. Butanoyl-CoA + NAD+ <=> Crotonoyl-CoA + NADH + H+ (R01171, EC 1.3.1.44). Catalysed by enoyl-[acyl-carrier protein] reductase / trans-2-enoyl-CoA reductase (NAD+): KXJ75_00230, KXJ75_09195.
* 3-Oxopropanoate <=> beta-Alanine. L-Alanine + 3-Oxopropanoate <=> Pyruvate + beta-Alanine (R00907, EC 2.6.1.18). Catalysed by beta-alanine--pyruvate transaminase: KXJ75_01000.
* Propanoyl-CoA <=> Propanoyl phosphate. Propanoyl-CoA + Orthophosphate <=> Propanoyl phosphate + CoA (R00921, EC 2.3.1.8). Catalysed by phosphate acetyltransferase: pta.
* Propanoyl-CoA <=> 2-Methylacetoacetyl-CoA. Propanoyl-CoA + Acetyl-CoA <=> CoA + 2-Methylacetoacetyl-CoA (R00927, EC 2.3.1.16). Catalysed by acetyl-CoA acyltransferase: fadI, fadA.
* Propanoyl-CoA <=> Enzyme N6-(S-propyldihydrolipoyl)lysine. Propanoyl-CoA + Enzyme N6-(dihydrolipoyl)lysine <=> CoA + Enzyme N6-(S-propyldihydrolipoyl)lysine (R10998, EC 2.3.1.168). Catalysed by 2-oxoisovalerate dehydrogenase E2 component (dihydrolipoyl transacylase): KXJ75_15765.
* Fumarate <=> L-Aspartate. L-Aspartate <=> Fumarate + Ammonia (R00490, EC 4.3.1.1). Catalysed by aspartate ammonia-lyase: aspA (KXJ75_20480).
* L-Glutamate <=> L-Glutamine. L-Glutamine + H2O <=> L-Glutamate + Ammonia (R00256, EC 3.5.1.2, 6.3.5.5). Catalysed by glutaminase: glsB (KXJ75_04600); carbamoyl-phosphate synthase large subunit: carB; carbamoyl-phosphate synthase small subunit: carA.
* L-Glutamate <=> D-Glutamate (R00260, EC 5.1.1.3). Catalysed by glutamate racemase: murI (KXJ75_00290).
* 2-Oxoglutarate <=> L-Glutamate. 2 L-Glutamate + NADP+ <=> L-Glutamine + 2-Oxoglutarate + NADPH + H+ (R00114, EC 1.4.1.13). Catalysed by glutamate synthase (NADPH) small chain: KXJ75_14765.
* L-Glutamate <=> (S)-1-Pyrroline-5-carboxylate. (S)-1-Pyrroline-5-carboxylate + NAD+ + 2 H2O <=> L-Glutamate + NADH + H+ (R00707, EC 1.2.1.88). Catalysed by RHH-type transcriptional regulator, proline utilization regulon repressor / proline dehydrogenase / delta 1-pyrroline-5-carboxylate dehydrogenase: putA.
* (4R)-4-Hydroxy-2-oxoglutarate <=> L-erythro-4-Hydroxyglutamate. L-erythro-4-Hydroxyglutamate + 2-Oxoglutarate <=> (4R)-4-Hydroxy-2-oxoglutarate + L-Glutamate (R05052, EC 2.6.1.1). Catalysed by aspartate aminotransferase: KXJ75_15235.
* L-erythro-4-Hydroxyglutamate <=> L-1-Pyrroline-3-hydroxy-5-carboxylate. L-1-Pyrroline-3-hydroxy-5-carboxylate + NAD+ + 2 H2O <=> L-erythro-4-Hydroxyglutamate + NADH + H+ (R04444, EC 1.2.1.88). Catalysed by RHH-type transcriptional regulator, proline utilization regulon repressor / proline dehydrogenase / delta 1-pyrroline-5-carboxylate dehydrogenase: putA.
* L-erythro-4-Hydroxyglutamate <=> L-1-Pyrroline-3-hydroxy-5-carboxylate. L-1-Pyrroline-3-hydroxy-5-carboxylate + NADP+ + 2 H2O <=> L-erythro-4-Hydroxyglutamate + NADPH + H+ (R04445, EC 1.2.1.88). Catalysed by RHH-type transcriptional regulator, proline utilization regulon repressor / proline dehydrogenase / delta 1-pyrroline-5-carboxylate dehydrogenase: putA.
* L-erythro-4-Hydroxyglutamate <=> L-4-Hydroxyglutamate semialdehyde. L-erythro-4-Hydroxyglutamate + NADH + H+ <=> L-4-Hydroxyglutamate semialdehyde + NAD+ + H2O (R05051, EC 1.2.1.88). Catalysed by RHH-type transcriptional regulator, proline utilization regulon repressor / proline dehydrogenase / delta 1-pyrroline-5-carboxylate dehydrogenase: putA.
* Pyridoxine <=> Pyridoxine phosphate. ATP + Pyridoxine <=> ADP + Pyridoxine phosphate (R01909, EC 2.7.1.35). Catalysed by pyridoxine kinase: pdxY (KXJ75_12890).
* Glycine <=> L-2-Amino-3-oxobutanoic acid. Acetyl-CoA + Glycine <=> CoA + L-2-Amino-3-oxobutanoic acid (R00371, EC 2.3.1.29). Catalysed by glycine C-acetyltransferase: KXJ75_00520.
* L-Threonine <=> L-2-Amino-3-oxobutanoic acid. L-Threonine + NAD+ <=> L-2-Amino-3-oxobutanoic acid + NADH + H+ (R01465, EC 1.1.1.103). Catalysed by threonine 3-dehydrogenase: tdh (KXJ75_00515).
* Ammonia <=> Hydroxylamine. Ammonia + NAD+ + H2O <=> Hydroxylamine + NADH + H+ (R00143, EC 1.7.99.1). Catalysed by hydroxylamine reductase: hcp (KXJ75_18505).
* Ammonia <=> Carbamoyl phosphate. ATP + Ammonia + HCO3- <=> ADP + Carbamoyl phosphate + H2O (R00150, EC 2.7.2.2). Catalysed by carbamate kinase: arcC (KXJ75_23060).
* Acetate <=> Acetyl adenylate. ATP + Acetate <=> Diphosphate + Acetyl adenylate (R00316, EC 6.2.1.1). Catalysed by acetyl-CoA synthetase: acs.
* Acetyl adenylate <=> Acetyl-CoA. Acetyl adenylate + CoA <=> AMP + Acetyl-CoA (R00236, EC 6.2.1.1). Catalysed by acetyl-CoA synthetase: acs.
* Acetaldehyde <=> Acetate. Acetaldehyde + NADP+ + H2O <=> Acetate + NADPH + H+ (R00711, EC 1.2.1.-). Catalysed by aldehyde dehydrogenase: KXJ75_17480.
* Acetyl phosphate <=> Acetate. Acetyl phosphate + H2O <=> Acetate + Orthophosphate (R00317, EC 3.6.1.7). Catalysed by acylphosphatase: KXJ75_11860.
* Pyruvate <=> Acetyl-CoA. Acetyl-CoA + Formate <=> CoA + Pyruvate (R00212, EC 2.3.1.54). Catalysed by formate C-acetyltransferase: pflB (KXJ75_10225).
* Pyruvate <=> (R)-Lactate. (R)-Lactate + Acceptor <=> Pyruvate + Reduced acceptor (R00297, EC 1.1.99.6). Catalysed by D-lactate dehydrogenase: KXJ75_09525.
* Pyruvate <=> (R)-Lactate. (R)-Lactate + NAD+ <=> Pyruvate + NADH + H+ (R00704, EC 1.1.1.28). Catalysed by D-lactate dehydrogenase: KXJ75_23435.
* L-Cysteate <=> 3-Sulfopyruvate. L-Cysteate + 2-Oxoglutarate <=> 3-Sulfopyruvate + L-Glutamate (R02433, EC 2.6.1.1). Catalysed by aspartate aminotransferase: KXJ75_15235.
* D-Alanine <=> D-Alanyl-D-alanine. ATP + 2 D-Alanine <=> ADP + Orthophosphate + D-Alanyl-D-alanine (R01150, EC 6.3.2.4). Catalysed by D-alanine-D-alanine ligase: KXJ75_12835.
* L-Cysteine <=> D-Cysteine (R00903, EC 5.1.1.10). Catalysed by amino-acid racemase: KXJ75_19880; amino-acid racemase: alr.
* 3-Sulfinylpyruvate <=> 3-Sulfino-L-alanine. 3-Sulfino-L-alanine + 2-Oxoglutarate <=> 3-Sulfinylpyruvate + L-Glutamate (R02619, EC 2.6.1.1). Catalysed by aspartate aminotransferase: KXJ75_15235.
* L-Cysteine + [Enzyme]-cysteine <=> [Enzyme]-S-sulfanylcysteine. [Enzyme]-cysteine + L-Cysteine <=> [Enzyme]-S-sulfanylcysteine + L-Alanine (R07460, EC 2.8.1.7). Catalysed by cysteine desulfurase: KXJ75_14040.
* 3-Sulfino-L-alanine <=> Hypotaurine. 3-Sulfino-L-alanine <=> Hypotaurine + CO2 (R02466, EC 4.1.1.15). Catalysed by glutamate decarboxylase: KXJ75_04420.
* Taurine <=> L-Cysteate. L-Cysteate <=> Taurine + CO2 (R01682, EC 4.1.1.15). Catalysed by glutamate decarboxylase: KXJ75_04420.
* Mercaptopyruvate <=> L-Cysteine. L-Cysteine + 2-Oxoglutarate <=> Mercaptopyruvate + Glutamate (R00896, EC 2.6.1.1). Catalysed by aspartate aminotransferase: KXJ75_15235.
* Methylglyoxal <=> Hydroxyacetone. Methylglyoxal + NADPH + H+ <=> Hydroxyacetone + NADP+ (R02528, EC 1.1.1.-). Catalysed by NADP-dependent alcohol dehydrogenase: KXJ75_02245, yqhD (KXJ75_22990).
* Phosphoenolpyruvate <=> Pyruvate. Nucleoside triphosphate + Pyruvate <=> NDP + Phosphoenolpyruvate (R02320, EC 2.7.1.40). Catalysed by pyruvate kinase: pyk, pykF.
* Oxaloacetate <=> L-Aspartate. L-Aspartate + H2O + Oxygen <=> Oxaloacetate + Ammonia + Hydrogen peroxide (R00357, EC 1.4.3.16). Catalysed by L-aspartate oxidase: nadB.
* 2-Oxoglutarate <=> Succinyl-CoA. 2-Oxoglutarate + CoA + NAD+ <=> Succinyl-CoA + CO2 + NADH + H+ (R08549, EC 1.2.1.105). Catalysed by 2-oxoglutarate dehydrogenase E1 component: sucA; dihydrolipoyl dehydrogenase: lpdA; 2-oxoglutarate dehydrogenase E2 component (dihydrolipoamide succinyltransferase): odhB.
* D-Glutamate <=> D-Glutamine. D-Glutamine + H2O <=> D-Glutamate + Ammonia (R01579, EC 3.5.1.2). Catalysed by glutaminase: glsB.
* L-Glutamine <=> D-Glutamine (R00579, EC 5.1.1.10). Catalysed by amino-acid racemase: KXJ75_19880; amino-acid racemase: alr.
* 2-Methylprop-2-enoyl-CoA <=> (S)-3-Hydroxyisobutyryl-CoA. 2-Methylprop-2-enoyl-CoA + H2O <=> (S)-3-Hydroxyisobutyryl-CoA (R04224, EC 4.2.1.17). Catalysed by 3-hydroxyacyl-CoA dehydrogenase / enoyl-CoA hydratase / 3-hydroxybutyryl-CoA epimerase: fadJ; 3-hydroxyacyl-CoA dehydrogenase / enoyl-CoA hydratase / 3-hydroxybutyryl-CoA epimerase / enoyl-CoA isomerase: fadB.
* (S)-3-Hydroxyisobutyrate <=> (S)-Methylmalonate semialdehyde. (S)-3-Hydroxyisobutyrate + NAD+ <=> (S)-Methylmalonate semialdehyde + NADH + H+ (R05066, EC 1.1.1.31). Catalysed by 3-hydroxyisobutyrate dehydrogenase: mmsB (KXJ75_10920), KXJ75_16900.
* (S)-Methylmalonate semialdehyde <=> Propanoyl-CoA. (S)-Methylmalonate semialdehyde + CoA + NAD+ <=> Propanoyl-CoA + CO2 + NADH + H+ (R00935, EC 1.2.1.27). Catalysed by malonate-semialdehyde dehydrogenase (acetylating) / methylmalonate-semialdehyde dehydrogenase: KXJ75_01005.
* (S)-Methylmalonate semialdehyde <=> L-3-Aminoisobutanoate. L-Alanine + (S)-Methylmalonate semialdehyde <=> Pyruvate + L-3-Aminoisobutanoate (R04187, EC 2.6.1.18). Catalysed by beta-alanine--pyruvate transaminase: KXJ75_01000.
* 2-Methylpropanoyl-CoA <=> [Dihydrolipoyllysine-residue (2-methylpropanoyl)transferase] S-(2-methylpropanoyl)dihydrolipoyllysine. 2-Methylpropanoyl-CoA + Enzyme N6-(dihydrolipoyl)lysine <=> CoA + [Dihydrolipoyllysine-residue (2-methylpropanoyl)transferase] S-(2-methylpropanoyl)dihydrolipoyllysine (R02662, EC 2.3.1.168). Catalysed by 2-oxoisovalerate dehydrogenase E2 component (dihydrolipoyl transacylase): KXJ75_15765.
* D-Phenylalanine <=> Phenylpyruvate. D-Phenylalanine + H2O + Quinone <=> Phenylpyruvate + Ammonia + Hydroquinone (R01374, EC 1.4.5.1). Catalysed by D-amino-acid dehydrogenase: KXJ75_13205.
* Phenylpyruvate <=> 2-Hydroxyphenylacetate. Phenylpyruvate + Oxygen <=> 2-Hydroxyphenylacetate + CO2 (R01372, EC 1.13.11.27). Catalysed by 4-hydroxyphenylpyruvate dioxygenase: hppD.
* 2-Phenylacetamide <=> Phenylacetic acid. 2-Phenylacetamide + H2O <=> Phenylacetic acid + Ammonia (R02540, EC 3.5.1.4). Catalysed by amidase: KXJ75_19790.
* L-Phenylalanine <=> N-Acetyl-L-phenylalanine. Acetyl-CoA + L-Phenylalanine <=> CoA + N-Acetyl-L-phenylalanine (R00693, EC 2.3.1.53). Catalysed by L-phenylalanine/L-methionine N-acetyltransferase: KXJ75_22350.
* L-Phenylalanine <=> L-Tyrosine. Tetrahydrobiopterin + L-Phenylalanine + Oxygen <=> Dihydrobiopterin + L-Tyrosine + H2O (R01795, EC 1.14.16.1). Catalysed by phenylalanine-4-hydroxylase: phhA (KXJ75_10425).
* Itaconate <=> Itaconyl-CoA. ATP + Itaconate + CoA <=> ADP + Orthophosphate + Itaconyl-CoA (R02404, EC 6.2.1.5). Catalysed by succinyl-CoA synthetase alpha subunit: sucD; succinyl-CoA synthetase beta subunit: sucC.
* Glycerone phosphate <=> Methylglyoxal. Glycerone phosphate <=> Methylglyoxal + Orthophosphate (R01016, EC 4.2.3.3). Catalysed by methylglyoxal synthase: KXJ75_02835.
* D-Ribulose 5-phosphate <=> D-Ribulose. ATP + D-Ribulose <=> ADP + D-Ribulose 5-phosphate (R01526, EC 2.7.1.16). Catalysed by L-ribulokinase: KXJ75_10045.
* GTP <=> GMP. GTP + H2O <=> GMP + Diphosphate (R00426, EC 3.6.1.9). Catalysed by nucleoside triphosphate diphosphatase: mazG.
* GTP <=> Guanosine 3'-diphosphate 5'-triphosphate. ATP + GTP <=> AMP + Guanosine 3'-diphosphate 5'-triphosphate (R00429, EC 2.7.6.5). Catalysed by GTP pyrophosphokinase: relA (KXJ75_03610); GTP diphosphokinase / guanosine-3',5'-bis(diphosphate) 3'-diphosphatase: spoT (KXJ75_00155).
* Guanosine 3'-diphosphate 5'-triphosphate <=> Guanosine 3',5'-bis(diphosphate). Guanosine 3'-diphosphate 5'-triphosphate + H2O <=> Guanosine 3',5'-bis(diphosphate) + Orthophosphate (R03409, EC 3.6.1.11, 3.6.1.40). Catalysed by exopolyphosphatase / guanosine-5'-triphosphate,3'-diphosphate pyrophosphatase: ppx (KXJ75_15550), gppA (KXJ75_24160).
* Guanosine 3',5'-bis(diphosphate) <=> GDP. Guanosine 3',5'-bis(diphosphate) + H2O <=> GDP + Diphosphate (R00336, EC 3.1.7.2). Catalysed by GTP diphosphokinase / guanosine-3',5'-bis(diphosphate) 3'-diphosphatase: spoT.
* GDP <=> GTP. GTP + Pyruvate <=> GDP + Phosphoenolpyruvate (R00430, EC 2.7.1.40). Catalysed by pyruvate kinase: pyk, pykF.
* GTP <=> 3',5'-Cyclic GMP. GTP <=> 3',5'-Cyclic GMP + Diphosphate (R00434, EC 4.6.1.1). Catalysed by adenylate cyclase, class 1: KXJ75_02105.
* GMP <=> Guanosine. ATP + Guanosine <=> ADP + GMP (R01228, EC 2.7.1.73). Catalysed by inosine kinase: KXJ75_09725.
* Guanine <=> GMP. GMP + Diphosphate <=> Guanine + 5-Phospho-alpha-D-ribose 1-diphosphate (R01229, EC 2.4.2.22, 2.4.2.8). Catalysed by hypoxanthine phosphoribosyltransferase: hpt (KXJ75_03945); xanthine phosphoribosyltransferase: gpt (KXJ75_04965).
* Xanthine <=> Xanthosine 5'-phosphate. Xanthosine 5'-phosphate + Diphosphate <=> Xanthine + 5-Phospho-alpha-D-ribose 1-diphosphate (R02142, EC 2.4.2.22, 2.4.2.8). Catalysed by hypoxanthine phosphoribosyltransferase: hpt; xanthine phosphoribosyltransferase: gpt.
* Xanthosine 5'-phosphate <=> Xanthosine. Xanthosine 5'-phosphate + H2O <=> Xanthosine + Orthophosphate (R02719, EC 3.1.3.5). Catalysed by 5'-nucleotidase: KXJ75_10100; 5'-nucleotidase: KXJ75_14425; 5'/3'-nucleotidase: surE; 5'-nucleotidase / UDP-sugar diphosphatase: ushA.
* Xanthosine <=> Xanthine. Xanthosine + Orthophosphate <=> Xanthine + alpha-D-Ribose 1-phosphate (R02297, EC 2.4.2.1). Catalysed by purine-nucleoside phosphorylase: xapA; purine-nucleoside phosphorylase: deoD; purine/pyrimidine-nucleoside phosphorylase: KXJ75_11440.
* dGTP <=> dGMP. dGTP + H2O <=> dGMP + Diphosphate (R01855, EC 3.6.1.-). Catalysed by XTP/dITP diphosphohydrolase: rdgB (KXJ75_03755).
* dGTP <=> Deoxyguanosine. dGTP + H2O <=> Deoxyguanosine + Triphosphate (R01856, EC 3.1.5.1). Catalysed by dGTPase: dgt (KXJ75_19450).
* Deoxyguanosine <=> dGMP. dGMP + H2O <=> Deoxyguanosine + Orthophosphate (R01968, EC 3.1.3.5, 3.1.3.89). Catalysed by 5'-nucleotidase: KXJ75_10100; 5'-nucleotidase: KXJ75_14425; 5'/3'-nucleotidase: surE; 5'-deoxynucleotidase: yfbR (KXJ75_10775); 5'-nucleotidase / UDP-sugar diphosphatase: ushA.
* Deoxyguanosine <=> Guanine. Deoxyguanosine + Orthophosphate <=> Guanine + 2-Deoxy-D-ribose 1-phosphate (R01969, EC 2.4.2.1). Catalysed by purine-nucleoside phosphorylase: xapA; purine-nucleoside phosphorylase: deoD.
* GTP <=> dGTP. GTP + Formate <=> dGTP + CO2 + H2O (R11633, EC 1.1.98.6). Catalysed by ribonucleoside-triphosphate reductase (formate): nrdD (KXJ75_17555).
* Dihydrofolate <=> Folate. Dihydrofolate + NAD+ <=> Folate + NADH + H+ (R02235, EC 1.5.1.3). Catalysed by dihydrofolate reductase: folA.
* Folate <=> Tetrahydrofolate. Tetrahydrofolate + 2 NAD+ <=> Folate + 2 NADH + 2 H+ (R00937, EC 1.5.1.3). Catalysed by dihydrofolate reductase: folA.
* Tetrahydrofolate <=> 10-Formyltetrahydrofolate. 10-Formyltetrahydrofolate + H2O <=> Formate + Tetrahydrofolate (R00944, EC 3.5.1.10). Catalysed by formyltetrahydrofolate deformylase: purU (KXJ75_17155).
* Folinic acid <=> 5,10-Methenyltetrahydrofolate. ATP + Folinic acid + H+ <=> ADP + Orthophosphate + 5,10-Methenyltetrahydrofolate (R02301, EC 6.3.3.2). Catalysed by 5-formyltetrahydrofolate cyclo-ligase: KXJ75_14880.
* Tetrahydrofolate <=> 10-Formyltetrahydrofolate. L-Methionyl-tRNA + 10-Formyltetrahydrofolate <=> Tetrahydrofolate + N-Formylmethionyl-tRNA (R03940, EC 2.1.2.9). Catalysed by methionyl-tRNA formyltransferase: fmt (KXJ75_01060).
* Tetrahydrofolate <=> 5,10-Methenyltetrahydrofolate. 5'-Phosphoribosylglycinamide + 5,10-Methenyltetrahydrofolate + H2O <=> 5'-Phosphoribosyl-N-formylglycinamide + Tetrahydrofolate (R04326, EC 2.1.2.2). Catalysed by phosphoribosylglycinamide formyltransferase 1: purN.
* Folate <=> Tetrahydrofolate. Tetrahydrofolate + 2 NADP+ <=> Folate + 2 NADPH + 2 H+ (R00940, EC 1.5.1.3). Catalysed by dihydrofolate reductase: folA.
* Dihydrofolate <=> Folate. Dihydrofolate + NADP+ <=> Folate + NADPH + H+ (R02236, EC 1.5.1.3). Catalysed by dihydrofolate reductase: folA.
* L-Methionine <=> Methanethiol. O-Acetyl-L-homoserine + Methanethiol <=> L-Methionine + Acetate (R00651, EC 2.5.1.49). Catalysed by O-acetylhomoserine (thiol)-lyase: KXJ75_02255.
* Thiosulfate <=> Sulfite. Thiosulfate + Cyanide ion <=> Sulfite + Thiocyanate (R01931, EC 2.8.1.1). Catalysed by thiosulfate sulfurtransferase: glpE (KXJ75_24105).
* P1,P4-Bis(5'-adenosyl)tetraphosphate <=> ADP. P1,P4-Bis(5'-adenosyl)tetraphosphate + H2O <=> 2 ADP (R00125, EC 3.6.1.41). Catalysed by bis(5'-nucleosyl)-tetraphosphatase (symmetrical): KXJ75_19285.
* AMP <=> Adenine. AMP + H2O <=> Adenine + D-Ribose 5-phosphate (R00182, EC 3.2.2.4). Catalysed by pyrimidine/purine-5'-nucleotide nucleosidase: ppnN (KXJ75_17895).
* Adenosine <=> Adenine. Adenosine + Orthophosphate <=> Adenine + alpha-D-Ribose 1-phosphate (R01561, EC 2.4.2.1). Catalysed by purine-nucleoside phosphorylase: xapA; purine-nucleoside phosphorylase: deoD; purine-nucleoside/S-methyl-5'-thioadenosine phosphorylase / adenosine deaminase: pgeF; purine/pyrimidine-nucleoside phosphorylase: KXJ75_11440.
* AMP <=> Adenine. AMP + Diphosphate <=> Adenine + 5-Phospho-alpha-D-ribose 1-diphosphate (R00190, EC 2.4.2.7). Catalysed by adenine phosphoribosyltransferase: apt (KXJ75_11740).
* ATP <=> AMP. ATP + H2O <=> AMP + Diphosphate (R00087, EC 3.6.1.9). Catalysed by nucleoside triphosphate diphosphatase: mazG.
* ATP <=> 3',5'-Cyclic AMP. ATP <=> 3',5'-Cyclic AMP + Diphosphate (R00089, EC 4.6.1.1). Catalysed by adenylate cyclase, class 1: KXJ75_02105.
* 3',5'-Cyclic AMP <=> AMP. 3',5'-Cyclic AMP + H2O <=> AMP (R00191, EC 3.1.4.53). Catalysed by 3',5'-cyclic-AMP phosphodiesterase: cpdA (KXJ75_21785).
* dATP <=> dADP. dATP + Pyruvate <=> dADP + Phosphoenolpyruvate (R01138, EC 2.7.1.40). Catalysed by pyruvate kinase: pyk, pykF.
* dADP <=> dAMP. ATP + dAMP <=> ADP + dADP (R01547, EC 2.7.4.3). Catalysed by adenylate kinase: adk.
* dAMP <=> Deoxyadenosine. dAMP + H2O <=> Deoxyadenosine + Orthophosphate (R02088, EC 3.1.3.5, 3.1.3.89). Catalysed by 5'-nucleotidase: KXJ75_10100; 5'-nucleotidase: KXJ75_14425; 5'/3'-nucleotidase: surE; 5'-deoxynucleotidase: yfbR; 5'-nucleotidase / UDP-sugar diphosphatase: ushA.
* Deoxyadenosine <=> Deoxyinosine. Deoxyadenosine + H2O <=> Deoxyinosine + Ammonia (R02556, EC 3.5.4.4). Catalysed by adenosine deaminase: add.
* Deoxyadenosine <=> Adenine. Deoxyadenosine + Orthophosphate <=> Adenine + 2-Deoxy-D-ribose 1-phosphate (R02557, EC 2.4.2.1). Catalysed by purine-nucleoside phosphorylase: xapA; purine-nucleoside phosphorylase: deoD.
* ATP <=> dATP. ATP + Formate <=> dATP + CO2 + H2O (R11634, EC 1.1.98.6). Catalysed by ribonucleoside-triphosphate reductase (formate): nrdD.
* Methanesulfonic acid <=> Sulfite. Methanesulfonic acid + Reduced FMN + Oxygen <=> FMN + Sulfite + H2O + Formaldehyde (R10206, EC 1.14.14.34, 1.14.14.5). Catalysed by FMN reductase: msuE (KXJ75_16040).
* L-Methionine <=> Methanethiol. L-Methionine + H2O <=> Methanethiol + Ammonia + 2-Oxobutanoate (R00654, EC 4.4.1.11). Catalysed by methionine-gamma-lyase: KXJ75_13270.
* L-Methionine <=> L-Methionine S-oxide. L-Methionine + Thioredoxin disulfide + H2O <=> L-Methionine S-oxide + Thioredoxin (R02025, EC 1.8.4.14). Catalysed by L-methionine (R)-S-oxide reductase: KXJ75_12275.
* Cob(I)yrinate a,c diamide <=> Adenosyl cobyrinate a,c diamide. Cob(I)yrinate a,c diamide + ATP <=> Adenosyl cobyrinate a,c diamide + Triphosphate (R05220, EC 2.5.1.17). Catalysed by cob(I)alamin adenosyltransferase: KXJ75_13685, KXJ75_23460.
* 1-(5'-Phosphoribosyl)-5-amino-4-imidazolecarboxamide <=> 5-Amino-4-imidazolecarboxyamide. 1-(5'-Phosphoribosyl)-5-amino-4-imidazolecarboxamide + Diphosphate <=> 5-Amino-4-imidazolecarboxyamide + 5-Phospho-alpha-D-ribose 1-diphosphate (R04378, EC 2.4.2.7). Catalysed by adenine phosphoribosyltransferase: apt.
* IMP <=> Inosine. ATP + Inosine <=> ADP + IMP (R01131, EC 2.7.1.73). Catalysed by inosine kinase: KXJ75_09725.
* Hypoxanthine <=> Adenine. Adenine + H2O <=> Hypoxanthine + Ammonia (R01244, EC 3.5.4.2). Catalysed by adenine deaminase: KXJ75_14420.
* Hypoxanthine <=> Deoxyinosine. Deoxyinosine + Orthophosphate <=> Hypoxanthine + 2-Deoxy-D-ribose 1-phosphate (R02748, EC 2.4.2.1). Catalysed by purine-nucleoside phosphorylase: xapA; purine-nucleoside phosphorylase: deoD.
* IMP <=> Hypoxanthine. IMP + Diphosphate <=> Hypoxanthine + 5-Phospho-alpha-D-ribose 1-diphosphate (R01132, EC 2.4.2.8). Catalysed by hypoxanthine phosphoribosyltransferase: hpt.
* IMP <=> GMP. IMP + Ammonia + NADP+ <=> GMP + NADPH + H+ (R01134, EC 1.7.1.7). Catalysed by GMP reductase: KXJ75_05870.
* Dimethylallyl diphosphate <=> tRNA containing 6-isopentenyladenosine. Dimethylallyl diphosphate + tRNA adenine <=> Diphosphate + tRNA containing 6-isopentenyladenosine (R01122, EC 2.5.1.75). Catalysed by tRNA dimethylallyltransferase: miaA (KXJ75_19365).
* 3-Methyl-2-oxobutanoic acid <=> L-Valine. L-Valine + Pyruvate <=> 3-Methyl-2-oxobutanoic acid + L-Alanine (R01215, EC 2.6.1.66). Catalysed by valine--pyruvate aminotransferase: KXJ75_00045; alanine-synthesizing transaminase: KXJ75_09205.
* 3-Methyl-2-oxobutanoic acid <=> [Dihydrolipoyllysine-residue (2-methylpropanoyl)transferase] S-(2-methylpropanoyl)dihydrolipoyllysine. 3-Methyl-2-oxobutanoic acid + Enzyme N6-(lipoyl)lysine <=> [Dihydrolipoyllysine-residue (2-methylpropanoyl)transferase] S-(2-methylpropanoyl)dihydrolipoyllysine + CO2 (R01701, EC 1.2.4.4). Catalysed by 2-oxoisovalerate dehydrogenase E1 component subunit alpha: pdhA; 2-oxoisovalerate dehydrogenase E1 component subunit beta: KXJ75_15770.
* 2-Oxobutanoate <=> Propanoyl-CoA. 2-Oxobutanoate + CoA <=> Propanoyl-CoA + Formate (R06987, EC 2.3.1.54). Catalysed by formate C-acetyltransferase: pflB.
* 2-Oxobutanoate <=> 2-(alpha-Hydroxypropyl)thiamine diphosphate. 2-Oxobutanoate + Thiamin diphosphate <=> 2-(alpha-Hydroxypropyl)thiamine diphosphate + CO2 (R10996, EC 1.2.4.4). Catalysed by 2-oxoisovalerate dehydrogenase E1 component subunit alpha: pdhA; 2-oxoisovalerate dehydrogenase E1 component subunit beta: KXJ75_15770.
* 2-(alpha-Hydroxypropyl)thiamine diphosphate <=> Enzyme N6-(S-propyldihydrolipoyl)lysine. 2-(alpha-Hydroxypropyl)thiamine diphosphate + Enzyme N6-(lipoyl)lysine <=> Enzyme N6-(S-propyldihydrolipoyl)lysine + Thiamin diphosphate (R10997, EC 1.2.4.4). Catalysed by 2-oxoisovalerate dehydrogenase E1 component subunit alpha: pdhA; 2-oxoisovalerate dehydrogenase E1 component subunit beta: KXJ75_15770.
* (S)-3-Methyl-2-oxopentanoic acid <=> [Dihydrolipoyllysine-residue (2-methylpropanoyl)transferase] S-(2-methylbutanoyl)dihydrolipoyllysine. (S)-3-Methyl-2-oxopentanoic acid + Enzyme N6-(lipoyl)lysine <=> [Dihydrolipoyllysine-residue (2-methylpropanoyl)transferase] S-(2-methylbutanoyl)dihydrolipoyllysine + CO2 (R04225, EC 1.2.4.4). Catalysed by 2-oxoisovalerate dehydrogenase E1 component subunit alpha: pdhA; 2-oxoisovalerate dehydrogenase E1 component subunit beta: KXJ75_15770.
* (S)-2-Methylbutanoyl-CoA <=> [Dihydrolipoyllysine-residue (2-methylpropanoyl)transferase] S-(2-methylbutanoyl)dihydrolipoyllysine. (S)-2-Methylbutanoyl-CoA + Enzyme N6-(dihydrolipoyl)lysine <=> CoA + [Dihydrolipoyllysine-residue (2-methylpropanoyl)transferase] S-(2-methylbutanoyl)dihydrolipoyllysine (R03174, EC 2.3.1.168). Catalysed by 2-oxoisovalerate dehydrogenase E2 component (dihydrolipoyl transacylase): KXJ75_15765.
* D-Fructose <=> D-Fructose 6-phosphate. ATP + D-Fructose <=> ADP + D-Fructose 6-phosphate (R00760, EC 2.7.1.4). Catalysed by fructokinase: KXJ75_03465, KXJ75_16500.
* D-Fructose 1-phosphate <=> Glycerone phosphate. D-Fructose 1-phosphate <=> Glycerone phosphate + D-Glyceraldehyde (R02568, EC 4.1.2.13). Catalysed by fructose-bisphosphate aldolase, class II: fbaA.
* D-Fructose 1-phosphate <=> D-Fructose 1,6-bisphosphate. ATP + D-Fructose 1-phosphate <=> ADP + D-Fructose 1,6-bisphosphate (R13203, EC 2.7.1.56). Catalysed by 1-phosphofructokinase: pfkB (KXJ75_12545).
* D-Fructose <=> D-Fructose 1-phosphate. Protein N(pi)-phospho-L-histidine + D-Fructose <=> Protein histidine + D-Fructose 1-phosphate (R03232, EC 2.7.1.202). Catalysed by fructose PTS system EIIBC or EIIC component: fruA (KXJ75_12540).
* alpha-D-Glucose <=> beta-D-Glucose (R01602, EC 5.1.3.3). Catalysed by aldose 1-epimerase: KXJ75_23130.
* beta-D-Glucose <=> beta-D-Glucose 6-phosphate. ATP + beta-D-Glucose <=> ADP + beta-D-Glucose 6-phosphate (R01600, EC 2.7.1.2). Catalysed by glucokinase: glk.
* beta-D-Glucose <=> beta-D-Glucose 6-phosphate. Polyphosphate + beta-D-Glucose <=> Polyphosphate + beta-D-Glucose 6-phosphate (R02187, EC 2.7.1.63). Catalysed by polyphosphate glucokinase: KXJ75_19395.
* alpha-D-Glucose 6-phosphate <=> alpha-D-Glucose. Protein N(pi)-phospho-L-histidine + D-Glucose <=> Protein histidine + alpha-D-Glucose 6-phosphate (R02738, EC 2.7.1.199). Catalysed by sugar PTS system EIIA component: crr (KXJ75_16885); glucose PTS system EIICB or EIICBA component: ptsG (KXJ75_17820).
* CTP <=> CMP. CTP + H2O <=> CMP + Diphosphate (R00515, EC 3.6.1.9, 3.6.1.-). Catalysed by nucleoside triphosphate diphosphatase: mazG; nucleoside triphosphate pyrophosphatase: KXJ75_01845.
* CMP <=> Cytosine. CMP + H2O <=> Cytosine + D-Ribose 5-phosphate (R00510, EC 3.2.2.10). Catalysed by pyrimidine/purine-5'-nucleotide nucleosidase: ppnN.
* CMP <=> Cytidine. CMP + H2O <=> Cytidine + Orthophosphate (R00511, EC 3.1.3.5, 3.1.3.-). Catalysed by 5'-nucleotidase: KXJ75_10100; 5'-nucleotidase: KXJ75_14425; 5'/3'-nucleotidase: surE; pyrimidine 5'-nucleotidase: yjjG (KXJ75_12740); 5'-nucleotidase / UDP-sugar diphosphatase: ushA.
* Cytidine <=> Uridine. Cytidine + H2O <=> Uridine + Ammonia (R01878, EC 3.5.4.5). Catalysed by cytidine deaminase: cdd (KXJ75_09905).
* Uridine <=> Uracil. Uridine + H2O <=> Uracil + D-Ribose (R01080, EC 3.2.2.3, 3.2.2.8). Catalysed by pyrimidine-specific ribonucleoside hydrolase: rihA (KXJ75_07830).
* Uracil <=> Cytosine. Cytosine + H2O <=> Uracil + Ammonia (R00974, EC 3.5.4.1). Catalysed by cytosine/creatinine deaminase: KXJ75_24235.
* Uracil <=> Pseudouridine 5'-phosphate. Uracil + D-Ribose 5-phosphate <=> Pseudouridine 5'-phosphate + H2O (R01055, EC 4.2.1.70). Catalysed by pseudouridylate synthase: KXJ75_05055.

Name of this pathway: Metabolic pathways - Aeromonas sanarellii
KEGG pathway asaa01100
